Fatty acid elongation in Bacillus subtilis subsp. subtilis str. 168
Subsystem of Bacillus_subtilis_subsp._subtilis_str._168_SEED_model (yw595/SEED), a genome-scale metabolic model of Bacillus subtilis subsp. subtilis str. 168. It holds 18 reactions and 6 genes.
The model file names no subsystems; reactions are grouped by the subsystem or pathway that their identifiers have in BiGG, VMH, KEGG or MetaCyc, so a group may be only a fragment of its pathway.

1. Hexanoyl-CoA:acetyl-CoA C-acyltransferase (rxn03248), EC 2.3.1.16
   Acetyl-CoA + Hexanoyl-CoA <-> CoA + 3-Oxooctanoyl-CoA  (cytosol)
   Genes: (peg.3288) or (peg.1035) or (peg.2421)

2. (S)-Hydroxyoctanoyl-CoA:NAD+ oxidoreductase (rxn03246), EC 1.1.1.35
   NAD + (S)-Hydroxyoctanoyl-CoA <-> NADH + H+ + 3-Oxooctanoyl-CoA  (cytosol)
   Genes: peg.3289

3. (S)-3-Hydroxytetradecanoyl-CoA hydro-lyase (rxn03241), EC 4.2.1.17
   (S)-3-Hydroxytetradecanoyl-CoA <-> H2O + (2E)-Tetradecenoyl-CoA  (cytosol)
   Genes: (peg.1719) or (peg.2857)

4. (S)-3-Hydroxyhexadecanoyl-CoA:NAD+ oxidoreductase (rxn03239), EC 1.1.1.35
   NAD + (S)-3-Hydroxyhexadecanoyl-CoA <-> NADH + H+ + 3-Oxopalmitoyl-CoA  (cytosol)
   Genes: peg.3289

5. myristoyl-CoA:acetylCoA C-myristoyltransferase (rxn02804), EC 2.3.1.16
   Acetyl-CoA + Myristoyl-CoA <-> CoA + 3-Oxopalmitoyl-CoA  (cytosol)
   Genes: (peg.3288) or (peg.1035) or (peg.2421)

6. Lauroyl-CoA:acetyl-CoA C-acyltransferase (rxn06510), EC 2.3.1.16
   Acetyl-CoA + Lauroyl-CoA <-> CoA + 3-Oxotetradecanoyl-CoA  (cytosol)
   Genes: (peg.3288) or (peg.1035) or (peg.2421)

7. (S)-3-Hydroxytetradecanoyl-CoA:NAD+ oxidoreductase (rxn06777), EC 1.1.1.35
   NAD + (S)-3-Hydroxytetradecanoyl-CoA <-> NADH + H+ + 3-Oxotetradecanoyl-CoA  (cytosol)
   Genes: peg.3289

8. (S)-3-Hydroxydodecanoyl-CoA:NAD+ oxidoreductase (rxn03242), EC 1.1.1.35
   NAD + (S)-3-Hydroxydodecanoyl-CoA <-> NADH + H+ + 3-Oxododecanoyl-CoA  (cytosol)
   Genes: peg.3289

9. Decanoyl-CoA:acetyl-CoA C-acyltransferase (rxn03243), EC 2.3.1.16
   Acetyl-CoA + Decanoyl-CoA <-> CoA + 3-Oxododecanoyl-CoA  (cytosol)
   Genes: (peg.3288) or (peg.1035) or (peg.2421)

10. (S)-Hydroxydecanoyl-CoA:NAD+ oxidoreductase (rxn03244), EC 1.1.1.35
   NAD + (S)-Hydroxydecanoyl-CoA <-> NADH + H+ + 3-Oxodecanoyl-CoA  (cytosol)
   Genes: peg.3289

11. Octanoyl-CoA:acetyl-CoA C-acyltransferase (rxn02680), EC 2.3.1.16
   Acetyl-CoA + Octanoyl-CoA <-> CoA + 3-Oxodecanoyl-CoA  (cytosol)
   Genes: (peg.3288) or (peg.1035) or (peg.2421)

12. (S)-Hydroxyhexanoyl-CoA hydro-lyase (rxn03250), EC 4.2.1.17
   (S)-Hydroxyhexanoyl-CoA <-> H2O + (2E)-Hexenoyl-CoA  (cytosol)
   Genes: (peg.1719) or (peg.2857)

13. (S)-Hydroxydecanoyl-CoA hydro-lyase (rxn03245), EC 4.2.1.17
   (S)-Hydroxydecanoyl-CoA <-> H2O + (2E)-Decenoyl-CoA  (cytosol)
   Genes: (peg.1719) or (peg.2857)

14. Acetyl-CoA:acetyl-CoA C-acetyltransferase (rxn00874), EC 2.3.1.9
   Acetyl-CoA + Butyryl-CoA <-> CoA + 3-Oxohexanoyl-CoA  (cytosol)
   Genes: (peg.3288) or (peg.1035) or (peg.2421)

15. (S)-Hydroxyhexanoyl-CoA:NAD+ oxidoreductase (rxn03249), EC 1.1.1.35
   NAD + (S)-Hydroxyhexanoyl-CoA <-> NADH + H+ + 3-Oxohexanoyl-CoA  (cytosol)
   Genes: peg.3289

16. (S)-3-Hydroxyhexadecanoyl-CoA hydro-lyase (rxn03240), EC 4.2.1.17
   (S)-3-Hydroxyhexadecanoyl-CoA <-> H2O + (2E)-Hexadecenoyl-CoA  (cytosol)
   Genes: (peg.1719) or (peg.2857)

17. (S)-3-Hydroxydodecanoyl-CoA hydro-lyase (rxn02911), EC 4.2.1.17
   (S)-3-Hydroxydodecanoyl-CoA <-> H2O + (2E)-Dodecenoyl-CoA  (cytosol)
   Genes: (peg.1719) or (peg.2857)

18. (S)-Hydroxyoctanoyl-CoA hydro-lyase (rxn03247), EC 4.2.1.17
   (S)-Hydroxyoctanoyl-CoA <-> H2O + (2E)-Octenoyl-CoA  (cytosol)
   Genes: (peg.1719) or (peg.2857)